Riboflavin metabolism in Bacteroidales bacterium UBA4070
Subsystem of 1950536.0 (lanl/friendlyNets), a genome-scale metabolic model of Bacteroidales bacterium UBA4070. It holds 10 reactions and 5 genes.
The model file names no subsystems; reactions are grouped by the subsystem or pathway that their identifiers have in BiGG, VMH, KEGG or MetaCyc, so a group may be only a fragment of its pathway.

reaction | equation | compartment | EC | gene rule | PMID
rxn05040_c0: D-ribulose 5-phosphate formate-lyase (L-3,4-dihydroxybutan-2-one 4-phosphate-forming) | D-Ribulose5-phosphate -> Formate + 3-4-dihydroxy-2-butanone4-phosphate + H+ | cytosol | 4.1.99.12 | MDA3822822.1 | -
rxn03080_c0: 5-amino-6-(D-ribitylamino)uracil butanedionetransferase | 4--1-D-Ribitylamino-5-aminouracil + 3-4-dihydroxy-2-butanone4-phosphate -> 6-7-Dimethyl-8--1-D-ribityllumazine + 2 H2O + Phosphate + H+ | cytosol | 2.5.1.78 | MDA3821635.1 | -
rxn00048_c0: 6,7-Dimethyl-8-(1-D-ribityl)lumazine:6,7-dimethyl-8-(1-D-ribityl)lumazine 2,3-butanediyltransferase | H+ + 2 6-7-Dimethyl-8--1-D-ribityllumazine -> Riboflavin + 4--1-D-Ribitylamino-5-aminouracil | cytosol | 2.5.1.9 | MDA3821530.1 | -
rxn00392_c0: ATP:riboflavin 5'-phosphotransferase | Riboflavin + ATP -> FMN + ADP + H+ | cytosol | 2.7.1.26 | MDA3823394.1 | -
rxn00122_c0: ATP:FMN adenylyltransferase | ATP + FMN -> PPi + FAD | cytosol | 2.7.7.2 | MDA3823394.1 | -
rxn00300_c0: GTP 7,8-8,9-dihydrolase (diphosphate-forming) | 3 H2O + GTP -> 2,5-Diamino-6-(5'-phosphoribosylamino)-4-pyrimidineone + PPi + Formate + 3 H+ | cytosol | 3.5.4.25 | MDA3822822.1 | -
rxn02475_c0: 2,5-Diamino-6-hydroxy-4-(5-phosphoribosylamino)-pyrimidine 2-aminohydrolase | H2O + H+ + 2,5-Diamino-6-(5'-phosphoribosylamino)-4-pyrimidineone -> 5-Amino-6--5-phosphoribosylaminouracil + NH3 | cytosol | 3.5.4.26 | MDA3821967.1 | -
rxn02474_c0: 5-amino-6-(5-phosphoribitylamino)uracil:NADP+ 1'-oxidoreductase | 5-Amino-6--5-phosphoribitylaminouracil + NADP <-> NADPH + H+ + 5-Amino-6--5-phosphoribosylaminouracil | cytosol | 1.1.1.193 | MDA3821967.1 | -
rxn10504_c0: 2,5-diamino-6-(5-phospho-D-ribitylamino)pyrimidin-4(3H)-one:NAD+ 1'-oxidoreductase | NADH + H+ + 2,5-Diamino-6-(5'-phosphoribosylamino)-4-pyrimidineone -> NAD + 2,5-diamino-6-ribitylamino-4(3H)-pyrimidinone 5'-phosphate | cytosol | 1.1.1.302 | - | -
rxn10506_c0: 2,5-diamino-6-ribitylamino-4(3H)-pyrimidinone 5'-phosphate deaminase | 2,5-diamino-6-ribitylamino-4(3H)-pyrimidinone 5'-phosphate + H2O + H+ -> NH3 + 5-Amino-6--5-phosphoribitylaminouracil | cytosol | 3.5.4.- | MDA3821967.1 | -

Genes: MDA3822822.1, MDA3823394.1, MDA3821635.1, MDA3821530.1, MDA3821967.1